One subsystem of Path2Models BMID000000141404, a genome-scale metabolic model of Helicobacter pylori (strain B8): 20 reactions and 21 genes.
The model assigns no subsystems; reactions are grouped by the KEGG pathway of their KEGG reaction, so a group may be only a fragment of its pathway. Arrows are two-way because the pipeline did not curate directions.

1. L-aspartate 1-carboxy-lyase (beta-alanine-forming), EC 4.1.1.11, 4.1.1.15
   H(+) + L-aspartate(1-) <-> CO(2) + beta-alanine zwitterion  (intracellular)
   Genes: HPB8_1590 or MetaCyc_GJAE_1618_MONOMER

2. (R)-Pantoate:beta-alanine ligase (AMP-forming), EC 6.3.2.1
   H(+) + diphosphate(3-) + AMP + (R)-pantothenate <-> beta-alanine zwitterion + ATP + (R)-pantoate  (intracellular)
   Genes: HPB8_1619 or MetaCyc_GJAE_1652_MONOMER

3. Pantothenate amidohydrolase, EC 3.5.1.22
   H2O + (R)-pantothenate <-> beta-alanine zwitterion + (R)-pantoate  (intracellular)
   Genes: HPB8_1619

4. (R)-Pantoate:NADP+ 2-oxidoreductase, EC 1.1.1.169
   H(+) + NADPH + 2-dehydropantoate <-> NADP(+) + (R)-pantoate  (intracellular)

5. 2,3-Dihydroxy-3-methylbutanoate:NADP+ oxidoreductase (isomerizing), EC 1.1.1.86
   H(+) + 2-acetyllactate + NADPH <-> NADP(+) + 2,3-dihydroxy-3-methylbutanoate  (intracellular)
   Genes: HPB8_1234 or MetaCyc_GJAE_1255_MONOMER

6. 2,3-Dihydroxy-3-methylbutanoate hydro-lyase, EC 4.2.1.9
   2,3-dihydroxy-3-methylbutanoate <-> H2O + 3-methyl-2-oxobutanoate  (intracellular)
   Genes: MetaCyc_GJAE_411_MONOMER

7. L-Valine:2-oxoglutarate aminotransferase, EC 2.6.1.42, 2.6.1.6
   3-methyl-2-oxobutanoate + L-glutamate <-> L-valine zwitterion + 2-oxoglutarate  (intracellular)
   Genes: HPB8_63 or MetaCyc_GJAE_64_MONOMER

8. 5,10-Methylenetetrahydrofolate:3-methyl-2-oxobutanoate hydroxymethyltransferase, EC 2.1.2.11
   (6R)-5,10-methylenetetrahydrofolate + H2O + 3-methyl-2-oxobutanoate <-> (6S)-5,6,7,8-tetrahydrofolate + 2-dehydropantoate  (intracellular)
   Genes: HPB8_1177 or MetaCyc_GJAE_1199_MONOMER

9. N-[(R)-4'-Phosphopantothenoyl]-L-cysteine carboxy-lyase, EC 4.1.1.36
   H(+) + N-[(R)-4-phosphonatopantothenoyl]-L-cysteinate <-> CO(2) + D-pantetheine 4'-phosphate  (intracellular)
   Genes: HPB8_1051 or MetaCyc_GJAE_1074_MONOMER

10. pyruvate:pyruvate acetaldehydetransferase (decarboxylating), EC 2.2.1.6, 4.1.3.18
   H(+) + 2 pyruvate <-> CO(2) + 2-acetyllactate  (intracellular)

11. ATP:pantothenate 4'-phosphotransferase, EC 2.7.1.33, 2.7.1.34
   H(+) + D-pantetheine 4'-phosphate + ADP <-> pantetheine + ATP  (intracellular)
   Genes: HPB8_1071

12. ATP:pantetheine-4'-phosphate adenylyltransferase, EC 2.7.7.3
   H(+) + ATP + D-pantetheine 4'-phosphate <-> diphosphate(3-) + 3'-dephospho-CoA(2-)  (intracellular)
   Genes: HPB8_55 or MetaCyc_GJAE_56_MONOMER

13. ATP:dephospho-CoA 3'-phosphotransferase, EC 2.7.1.24
   H(+) + CoA + ADP <-> ATP + 3'-dephospho-CoA(2-)  (intracellular)
   Genes: HPB8_1040 or MetaCyc_GJAE_1062_MONOMER

14. Dephospho-CoA nucleotidohydrolase, EC 3.6.1.9
   H2O + 3'-dephospho-CoA(2-) <-> 2 H(+) + AMP + D-pantetheine 4'-phosphate  (intracellular)
   Genes: HPB8_55

15. [Acyl-carrier-protein] 4'-pantetheine-phosphohydrolase, EC 3.1.4.14
   H2O + holo-[acyl-carrier protein] <-> apo-[acyl-carrier protein] + D-pantetheine 4'-phosphate  (intracellular)

16. CoA:apo-[acyl-carrier-protein] pantetheinephosphotransferase, EC 2.7.8.-, 2.7.8.7
   CoA + apo-[acyl-carrier protein] <-> adenosine 3',5'-bisphosphate + holo-[acyl-carrier protein]  (intracellular)
   Genes: HPB8_1016 or MetaCyc_GJAE_1038_MONOMER

17. (R)-4'-Phosphopantothenate:L-cysteine ligase, EC 6.3.2.5
   H(+) + diphosphate(3-) + AMP + N-[(R)-4-phosphonatopantothenoyl]-L-cysteinate <-> ATP + (R)-4'-phosphopantothenate + L-cysteine zwitterion  (intracellular)
   Genes: HPB8_1051

18. (R)-4'-Phosphopantothenate:L-cysteine ligase, EC 6.3.2.5
   (R)-4'-phosphopantothenate + L-cysteine zwitterion + CTP(3-) <-> H(+) + diphosphate(3-) + CMP + N-[(R)-4-phosphonatopantothenoyl]-L-cysteinate  (intracellular)
   Genes: HPB8_1051 or MetaCyc_GJAE_1074_MONOMER

19. ATP:pantothenate 4'-phosphotransferase, EC 2.7.1.33
   H(+) + N-[(R)-4-phosphonatopantothenoyl]-L-cysteinate + ADP <-> ATP + N-[(R)-pantothenoyl]-L-cysteinate  (intracellular)
   Genes: HPB8_1071

20. ATP:pantothenate 4'-phosphotransferase, EC 2.7.1.33
   H(+) + (R)-4'-phosphopantothenate + ADP <-> ATP + (R)-pantothenate  (intracellular)
   Genes: HPB8_1071 or MetaCyc_GJAE_1094_MONOMER

Genes: HPB8_63, MetaCyc_GJAE_64_MONOMER, HPB8_1619, MetaCyc_GJAE_1652_MONOMER, HPB8_1590, MetaCyc_GJAE_1618_MONOMER, HPB8_1040, MetaCyc_GJAE_1062_MONOMER, HPB8_1016, MetaCyc_GJAE_1038_MONOMER, HPB8_1071, HPB8_1051, MetaCyc_GJAE_1074_MONOMER, MetaCyc_GJAE_1094_MONOMER, HPB8_1177, MetaCyc_GJAE_1199_MONOMER, HPB8_1234, MetaCyc_GJAE_1255_MONOMER, HPB8_55, MetaCyc_GJAE_56_MONOMER, MetaCyc_GJAE_411_MONOMER

Subsystem: Pantothenate and CoA biosynthesis